Published model iBsu1103: Citrate cycle (TCA cycle)
Organism: an organism that the file does not name
12 reactions and 12 genes.
The model file names no subsystems; reactions are grouped by the subsystem or pathway that their identifiers have in BiGG, VMH, KEGG or MetaCyc, so a group may be only a fragment of its pathway.

1. Isocitrate:NADP+ oxidoreductase (decarboxylating) (rxn01387), EC 1.1.1.42
   NADP + Isocitrate <=> NADPH + H+ + Oxalosuccinate  (cytosol)
   Genes: peg.2916

2. Oxalosuccinate:NADP+ oxidoreductase (decarboxylating) (rxn00199), EC 1.1.1.42, 4.1.1.-
   H+ + Oxalosuccinate => CO2 + 2-Oxoglutarate  (cytosol)
   Genes: peg.2916

3. 2-Oxoglutarate:Thiamin diphosphate 2-oxidoreductase(decarboxylating (rxn00441), EC 1.2.4.2
   2-Oxoglutarate + TPP + H+ => CO2 + 3-Carboxy-1-hydroxypropyl-ThPP  (cytosol)
   Genes: peg.1942

4. 3-Carboxy-1-hydroxypropyl-ThPP:lipoamde (rxn02376), EC 1.2.4.2
   Lipoamide + 3-Carboxy-1-hydroxypropyl-ThPP <=> TPP + S-Succinyldihydrolipoamide  (cytosol)
   Genes: peg.1942

5. succinyl-CoA:enzyme N6-(dihydrolipoyl)lysine S-succinyltransferase (rxn01872), EC 2.3.1.61
   Succinyl-CoA + Dihydrolipoamide <=> CoA + S-Succinyldihydrolipoamide  (cytosol)
   Genes: peg.1941

6. (S)-malate:NAD+ oxidoreductase (rxn00248), EC 1.1.1.299, 1.1.1.37
   NAD + L-Malate <=> NADH + Oxaloacetate + H+  (cytosol)
   Genes: peg.1233 or peg.2915

7. Citrate oxaloacetate-lyase ((pro-3S)-CH2COO- -> acetyl-CoA) (rxn00256), EC 2.3.3.1, 2.3.3.16, 2.3.3.3
   H2O + Acetyl-CoA + Oxaloacetate => CoA + H+ + Citrate  (cytosol)
   Genes: peg.2917 or peg.944

8. citrate hydro-lyase (rxn00974), EC 4.2.1.3, 4.2.1.4
   Citrate <=> H2O + cis-Aconitate  (cytosol)
   Genes: peg.1804

9. isocitrate hydro-lyase (rxn01388), EC 4.2.1.3
   Isocitrate <=> H2O + cis-Aconitate  (cytosol)
   Genes: peg.1804

10. Pyruvate:carbon-dioxide ligase (ADP-forming) (rxn00250), EC 6.4.1.1
   ATP + Pyruvate + H2CO3 <=> ADP + Phosphate + Oxaloacetate + H+  (cytosol)
   Genes: peg.1488

11. (S)-Malate hydro-lyase (rxn00799), EC 4.2.1.2
   L-Malate <=> H2O + Fumarate  (cytosol)
   Genes: peg.3310

12. Succinate:CoA ligase (ADP-forming) (rxn00285), EC 6.2.1.5
   ATP + CoA + Succinate <=> ADP + Phosphate + Succinyl-CoA  (cytosol)
   Genes: peg.1611 and peg.1612

Genes: peg.2916, peg.1233, peg.2915, peg.3310, peg.2917, peg.944, peg.1611, peg.1612, peg.1488, peg.1804, peg.1941, peg.1942